Transport, Inner Membrane in Rahnella aquatilis HX2 (part 1 of 2)
Subsystem of EMBL GEMs Rahnella aquatilis HX2, a genome-scale metabolic model of Rahnella aquatilis HX2. It holds 285 reactions and 250 genes.
The model file names no subsystems; reactions are grouped by the subsystem or pathway that their identifiers have in BiGG, VMH, KEGG or MetaCyc, so a group may be only a fragment of its pathway.

1. 1,2 diacylglycerol transport via flipping (periplasm to cytoplasm, n-C16:1) (12DGR161tipp)
   1,2-Diacyl-sn-glycerol (dihexadec-9-enoyl, n-C16:1) [periplasm] => 1,2-Diacyl-sn-glycerol (dihexadec-9-enoyl, n-C16:1) [cytosol]

2. 1,2 diacylglycerol transport via flipping (periplasm to cytoplasm, n-C18:1) (12DGR181tipp)
   1,2-Diacyl-sn-glycerol (dioctadec-11-enoyl, n-C18:1) [periplasm] => 1,2-Diacyl-sn-glycerol (dioctadec-11-enoyl, n-C18:1) [cytosol]

3. (R)-Propane-1,2-diol facilitated transport (periplasm) (12PPDRtpp)
   (R)-Propane-1,2-diol [periplasm] <=> (R)-Propane-1,2-diol [cytosol]

4. (S)-Propane-1,2-diol facilitated transport (periplasm) (12PPDStpp)
   (S)-Propane-1,2-diol [periplasm] <=> (S)-Propane-1,2-diol [cytosol]

5. 1,4-alpha-D-glucan transport via ABC system (periplasm) (14GLUCANabcpp)
   ATP [cytosol] + H2O [cytosol] + 1,4-alpha-D-glucan [periplasm] => 1,4-alpha-D-glucan [cytosol] + ADP [cytosol] + H+ [cytosol] + Phosphate [cytosol]
   Genes: WP_013573871.1 and WP_013573872.1 and WP_013573873.1 and WP_013573874.1

6. 2-Acyl-sn-glycero-3-phosphatidate (n-C12:0) transporter via facilitated diffusion (periplasm) (2AGPA120tipp)
   2-dodecanoyl-sn-glycerol 3-phosphate [periplasm] => 2-dodecanoyl-sn-glycerol 3-phosphate [cytosol]
   Genes: WP_015689427.1

7. 2-Acyl-sn-glycero-3-phosphatidate (n-C14:0) transporter via facilitated diffusion (periplasm) (2AGPA140tipp)
   2-tetradecanoyl-sn-glycerol 3-phosphate [periplasm] => 2-tetradecanoyl-sn-glycerol 3-phosphate [cytosol]
   Genes: WP_015689427.1

8. 2-Acyl-sn-glycero-3-phosphatidate (n-C14:1) transporter via facilitated diffusion (periplasm) (2AGPA141tipp)
   2-tetradec-7-enoyl-sn-glycerol 3-phosphate [periplasm] => 2-tetradec-7-enoyl-sn-glycerol 3-phosphate [cytosol]
   Genes: WP_015689427.1

9. 2-Acyl-sn-glycero-3-phosphatidate (n-C16:0) transporter via facilitated diffusion (periplasm) (2AGPA160tipp)
   2-hexadecanoyl-sn-glycerol 3-phosphate [periplasm] => 2-hexadecanoyl-sn-glycerol 3-phosphate [cytosol]
   Genes: WP_015689427.1

10. 2-Acyl-sn-glycero-3-phosphatidate (n-C16:1) transporter via facilitated diffusion (periplasm) (2AGPA161tipp)
   2-hexadec-9-enoyl-sn-glycerol 3-phosphate [periplasm] => 2-hexadec-9-enoyl-sn-glycerol 3-phosphate [cytosol]
   Genes: WP_015689427.1

11. 2-Acyl-sn-glycero-3-phosphatidate (n-C18:0) transporter via facilitated diffusion (periplasm) (2AGPA180tipp)
   2-octadecanoyl-sn-glycerol 3-phosphate [periplasm] => 2-octadecanoyl-sn-glycerol 3-phosphate [cytosol]
   Genes: WP_015689427.1

12. 2-Acyl-sn-glycero-3-phosphatidate (n-C18:1) transporter via facilitated diffusion (periplasm) (2AGPA181tipp)
   2-octadec-11-enoyl-sn-glycerol 3-phosphate [periplasm] => 2-octadec-11-enoyl-sn-glycerol 3-phosphate [cytosol]
   Genes: WP_015689427.1

13. 2-Acyl-sn-glycero-3-phosphoethanolamine (n-C12:0) transporter via facilitated diffusion (periplasm) (2AGPE120tipp)
   2-Acyl-sn-glycero-3-phosphoethanolamine (n-C12:0) [periplasm] => 2-Acyl-sn-glycero-3-phosphoethanolamine (n-C12:0) [cytosol]
   Genes: WP_015689427.1

14. 2-Acyl-sn-glycero-3-phosphoethanolamine (n-C14:0) transporter via facilitated diffusion (periplasm) (2AGPE140tipp)
   2-Acyl-sn-glycero-3-phosphoethanolamine (n-C14:0) [periplasm] => 2-Acyl-sn-glycero-3-phosphoethanolamine (n-C14:0) [cytosol]
   Genes: WP_015689427.1

15. 2-Acyl-sn-glycero-3-phosphoethanolamine (n-C14:1) transporter via facilitated diffusion (periplasm) (2AGPE141tipp)
   2-Acyl-sn-glycero-3-phosphoethanolamine (n-C14:1) [periplasm] => 2-Acyl-sn-glycero-3-phosphoethanolamine (n-C14:1) [cytosol]
   Genes: WP_015689427.1

16. 2-Acyl-sn-glycero-3-phosphoethanolamine (n-C16:0) transporter via facilitated diffusion (periplasm) (2AGPE160tipp)
   2-Acyl-sn-glycero-3-phosphoethanolamine (n-C16:0) [periplasm] => 2-Acyl-sn-glycero-3-phosphoethanolamine (n-C16:0) [cytosol]
   Genes: WP_015689427.1

17. 2-Acyl-sn-glycero-3-phosphoethanolamine (n-C16:1) transporter via facilitated diffusion (periplasm) (2AGPE161tipp)
   2-Acyl-sn-glycero-3-phosphoethanolamine (n-C16:1) [periplasm] => 2-Acyl-sn-glycero-3-phosphoethanolamine (n-C16:1) [cytosol]
   Genes: WP_015689427.1

18. 2-Acyl-sn-glycero-3-phosphoethanolamine (n-C18:0) transporter via facilitated diffusion (periplasm) (2AGPE180tipp)
   2-Acyl-sn-glycero-3-phosphoethanolamine (n-C18:0) [periplasm] => 2-Acyl-sn-glycero-3-phosphoethanolamine (n-C18:0) [cytosol]
   Genes: WP_015689427.1

19. 2-Acyl-sn-glycero-3-phosphoethanolamine (n-C18:1) transporter via facilitated diffusion (periplasm) (2AGPE181tipp)
   2-Acyl-sn-glycero-3-phosphoethanolamine (n-C18:1) [periplasm] => 2-Acyl-sn-glycero-3-phosphoethanolamine (n-C18:1) [cytosol]
   Genes: WP_015689427.1

20. 2-Acyl-sn-glycero-3-phosphoglycerol (n-C12:0) transporter via facilitated diffusion (periplasm) (2AGPG120tipp)
   2-Acyl-sn-glycero-3-phosphoglycerol (n-C12:0) [periplasm] => 2-Acyl-sn-glycero-3-phosphoglycerol (n-C12:0) [cytosol]
   Genes: WP_015689427.1

21. 2-Acyl-sn-glycero-3-phosphoglycerol (n-C14:0) transporter via facilitated diffusion (periplasm) (2AGPG140tipp)
   2-Acyl-sn-glycero-3-phosphoglycerol (n-C14:0) [periplasm] => 2-Acyl-sn-glycero-3-phosphoglycerol (n-C14:0) [cytosol]
   Genes: WP_015689427.1

22. 2-Acyl-sn-glycero-3-phosphoglycerol (n-C14:1) transporter via facilitated diffusion (periplasm) (2AGPG141tipp)
   2-Acyl-sn-glycero-3-phosphoglycerol (n-C14:1) [periplasm] => 2-Acyl-sn-glycero-3-phosphoglycerol (n-C14:1) [cytosol]
   Genes: WP_015689427.1

23. 2-Acyl-sn-glycero-3-phosphoglycerol (n-C16:0) transporter via facilitated diffusion (periplasm) (2AGPG160tipp)
   2-Acyl-sn-glycero-3-phosphoglycerol (n-C16:0) [periplasm] => 2-Acyl-sn-glycero-3-phosphoglycerol (n-C16:0) [cytosol]
   Genes: WP_015689427.1

24. 2-Acyl-sn-glycero-3-phosphoglycerol (n-C16:1) transporter via facilitated diffusion (periplasm) (2AGPG161tipp)
   2-Acyl-sn-glycero-3-phosphoglycerol (n-C16:1) [periplasm] => 2-Acyl-sn-glycero-3-phosphoglycerol (n-C16:1) [cytosol]
   Genes: WP_015689427.1

25. 2-Acyl-sn-glycero-3-phosphoglycerol (n-C18:0) transporter via facilitated diffusion (periplasm) (2AGPG180tipp)
   2-Acyl-sn-glycero-3-phosphoglycerol (n-C18:0) [periplasm] => 2-Acyl-sn-glycero-3-phosphoglycerol (n-C18:0) [cytosol]
   Genes: WP_015689427.1

26. 2-Acyl-sn-glycero-3-phosphoglycerol (n-C18:1) transporter via facilitated diffusion (periplasm) (2AGPG181tipp)
   2-Acyl-sn-glycero-3-phosphoglycerol (n-C18:1) [periplasm] => 2-Acyl-sn-glycero-3-phosphoglycerol (n-C18:1) [cytosol]
   Genes: WP_015689427.1

27. 2DHGLCNkt tpp (2DHGLCNkt_tpp)
   H+ [periplasm] + 2-Dehydro-D-gluconate [periplasm] => H+ [cytosol] + 2-Dehydro-D-gluconate [cytosol]
   Genes: WP_013573366.1

28. 3,4DHBZ1t LPAREN pp RPAREN (3_4DHBZ1t_pp)
   H+ [periplasm] + 3,4-Dihydroxybenzoate [periplasm] <=> H+ [cytosol] + 3,4-Dihydroxybenzoate [cytosol]
   Genes: WP_015690077.1

29. 3-hydroxypropionate transport via proton symport (periplasm) (3HPPtpp)
   3-Hydroxypropanoate [cytosol] + H+ [cytosol] => 3-Hydroxypropanoate [periplasm] + H+ [periplasm]

30. 3OXOADPt LPAREN pp RPAREN (3OXOADPt_pp)
   H+ [periplasm] + 3-Oxoadipate [periplasm] <=> H+ [cytosol] + 3-Oxoadipate [cytosol]
   Genes: WP_013574070.1

31. 4 hydroxyphenylacetate transport in via proton symport periplasm (4HOXPACt2pp)
   H+ [periplasm] + 4-Hydroxyphenylacetate [periplasm] => H+ [cytosol] + 4-Hydroxyphenylacetate [cytosol]
   Genes: WP_013574339.1 or WP_013575994.1 or WP_015689424.1

32. 5-Dehydro-D-gluconate transport via proton symport, reversible (periplasm) (5DGLCNt2rpp)
   5-Dehydro-D-gluconate [periplasm] + H+ [periplasm] <=> 5-Dehydro-D-gluconate [cytosol] + H+ [cytosol]

33. Acetoacetate transport via proton symport  (periplasm) (ACACt2pp)
   Acetoacetate [periplasm] + H+ [periplasm] <=> Acetoacetate [cytosol] + H+ [cytosol]

34. Acetaldehyde reversible transport (periplasm) (ACALDtpp)
   Acetaldehyde [periplasm] <=> Acetaldehyde [cytosol]
   Genes: none (spontaneous)

35. N-Acetyl-D-glucosamine transport via PEP:Pyr PTS  (periplasm) (ACGAptspp)
   Phosphoenolpyruvate [cytosol] + N-Acetyl-D-glucosamine [periplasm] => N-Acetyl-D-glucosamine 6-phosphate [cytosol] + Pyruvate [cytosol]
   Genes: (WP_013574433.1 and WP_015690264.1) or (WP_013574431.1 and WP_013574433.1 and WP_013576238.1) or (WP_013574431.1 and WP_013574432.1 and WP_013574433.1 and WP_013576238.1)

36. N-acetyl-D-mannosamine transport via PTS  (periplasm) (ACMANAptspp)
   Phosphoenolpyruvate [cytosol] + N-Acetyl-D-mannosamine [periplasm] => N-Acetyl-D-mannosamine 6-phosphate [cytosol] + Pyruvate [cytosol]
   Genes: (WP_013574433.1 and WP_013576190.1 and WP_013576191.1 and WP_013576192.1) or (WP_013574432.1 and WP_013574433.1 and WP_013576190.1 and WP_013576191.1 and WP_013576192.1)

37. N-acetylmuramate transport via PEP:Pyr PTS (periplasm) (ACMUMptspp)
   Phosphoenolpyruvate [cytosol] + N-Acetylmuramate [periplasm] => N-acetylmuramate 6-phosphate [cytosol] + Pyruvate [cytosol]

38. O-Acetyl-L-serine export via facilitated transport (ACSERtpp)
   O-Acetyl-L-serine [cytosol] => O-Acetyl-L-serine [periplasm]
   Genes: WP_013573656.1 or WP_013576334.1 or WP_013577327.1

39. Na+/Acetate symport (periplasm) (ACt4pp)
   Acetate [periplasm] + Sodium [periplasm] <=> Acetate [cytosol] + Sodium [cytosol]
   Genes: WP_014411541.1

40. Adenine transport via proton symport (reversible) (periplasm) (ADEt2rpp)
   Adenine [periplasm] + H+ [periplasm] <=> Adenine [cytosol] + H+ [cytosol]
   Genes: WP_013575539.1 or WP_013577697.1 or WP_015690609.1

41. Adenosine transport in via proton symport (periplasm) (ADNt2pp)
   Adenosine [periplasm] + H+ [periplasm] <=> Adenosine [cytosol] + H+ [cytosol]
   Genes: WP_013574449.1

42. 2-oxoglutarate reversible transport via symport (periplasm) (AKGt2rpp)
   2-Oxoglutarate [periplasm] + H+ [periplasm] <=> 2-Oxoglutarate [cytosol] + H+ [cytosol]
   Genes: WP_013574070.1

43. D-alanyl-D-alanine (DalaDala) transport via ABC system (periplasm) (ALAALAabcpp)
   ATP [cytosol] + H2O [cytosol] + D-Alanyl-D-alanine [periplasm] => ADP [cytosol] + D-Alanyl-D-alanine [cytosol] + H+ [cytosol] + Phosphate [cytosol]
   Genes: (WP_013573444.1 and WP_013573445.1 and WP_013573447.1 and WP_013573448.1 and WP_014411457.1) or (WP_013575574.1 and WP_013575979.1 and WP_013575981.1 and WP_015690084.1 and WP_015690085.1) or (WP_013575979.1 and WP_013575981.1 and WP_014416640.1 and WP_015690084.1 and WP_015690085.1)

44. L-alanine transport in via proton symport (periplasm) (ALAt2pp)
   L-Alanine [periplasm] + H+ [periplasm] => L-Alanine [cytosol] + H+ [cytosol]
   Genes: WP_013577525.1 or WP_015690203.1

45. L-alanine transport in via sodium symport (periplasm) (ALAt4pp)
   L-Alanine [periplasm] + Sodium [periplasm] => L-Alanine [cytosol] + Sodium [cytosol]
   Genes: WP_013577073.1

46. D-allose transport via ABC system (periplasm) (ALLabcpp)
   ATP [cytosol] + H2O [cytosol] + D-Allose [periplasm] => ADP [cytosol] + D-Allose [cytosol] + H+ [cytosol] + Phosphate [cytosol]
   Genes: WP_013578027.1 and WP_015689460.1 and WP_015690241.1

47. Allantoin transport in via proton symport (periplasm) (ALLTNt2rpp)
   Allantoin [periplasm] + H+ [periplasm] <=> Allantoin [cytosol] + H+ [cytosol]
   Genes: WP_013574254.1 or WP_014411521.1

48. Arbutin transport via PEP:Pyr PTS (periplasm) (ARBTptspp)
   Phosphoenolpyruvate [cytosol] + Arbutin [periplasm] => Arbutin 6-phosphate [cytosol] + Pyruvate [cytosol]
   Genes: (WP_013574432.1 and WP_013574433.1 and WP_013575706.1) or (WP_013574432.1 and WP_013574433.1 and WP_015689681.1) or (WP_013574432.1 and WP_013574433.1 and WP_015689999.1)

49. L-ascorbate transport via PEP:Pyr PTS (periplasm) (ASCBptspp)
   Phosphoenolpyruvate [cytosol] + L-Ascorbate [periplasm] => L-ascorbate-6-phosphate [cytosol] + Pyruvate [cytosol]
   Genes: (WP_013573565.1 and WP_013573566.1 and WP_013574432.1 and WP_013574433.1 and WP_013574576.1) or (WP_013573565.1 and WP_013573566.1 and WP_013574432.1 and WP_013574433.1 and WP_014411492.1)

50. L-asparagine reversible transport via proton symport (periplasm) (ASNt2rpp)
   L-Asparagine [periplasm] + H+ [periplasm] <=> L-Asparagine [cytosol] + H+ [cytosol]
   Genes: WP_015689684.1

51. Arsenite efflux via ATP hydrolysis (periplasm) (ASO3t8pp), EC 3.6.3.16
   Arsenite [cytosol] + ATP [cytosol] + H2O [cytosol] => ADP [cytosol] + H+ [cytosol] + Phosphate [cytosol] + Arsenite [periplasm]
   Genes: WP_013578300.1

52. Arsenate reversible transport via symport (periplasm) (ASO4rt2rpp)
   H+ [periplasm] + Arsenate [periplasm] <=> Arsenate [cytosol] + H+ [cytosol]

53. L-aspartate transport via ABC system (periplasm) (ASPabcpp), EC 3.6.3.21
   ATP [cytosol] + H2O [cytosol] + L-Aspartate [periplasm] => ADP [cytosol] + L-Aspartate [cytosol] + H+ [cytosol] + Phosphate [cytosol]
   Genes: (WP_013576486.1 and WP_013576487.1 and WP_013576488.1 and WP_015690270.1) or (WP_013577306.1 and WP_013577307.1 and WP_013577309.1 and WP_099049215.1)

54. Aspartate transport via proton symport (2 H) (periplasm) (ASPt2_2pp)
   L-Aspartate [periplasm] + 2 H+ [periplasm] => L-Aspartate [cytosol] + 2 H+ [cytosol]
   Genes: WP_013573460.1

55. L-asparate transport via proton symport (3 H) (periplasm) (ASPt2_3pp)
   L-Aspartate [periplasm] + 3 H+ [periplasm] => L-Aspartate [cytosol] + 3 H+ [cytosol]
   Genes: WP_014411551.1

56. Beta-alanine transport in via proton symport (periplasm) (BALAt2pp)
   Beta-Alanine [periplasm] + H+ [periplasm] => Beta-Alanine [cytosol] + H+ [cytosol]
   Genes: WP_013577525.1 or WP_015690203.1

57. Butanol transport via proton symport (periplasm) (BTOHt2rpp)
   H+ [periplasm] + Butanol [periplasm] <=> H+ [cytosol] + Butanol [cytosol]

58. Butanesulfonate transport via ABC system (periplasm) (BUTSO3abcpp)
   ATP [cytosol] + H2O [cytosol] + Butanesulfonate [periplasm] => ADP [cytosol] + Butanesulfonate [cytosol] + H+ [cytosol] + Phosphate [cytosol]
   Genes: WP_013574858.1 and WP_013574859.1 and WP_013574861.1

59. Benzoate transport in via proton symport (periplasm) (BZt1pp)
   H+ [periplasm] + Benzoate [periplasm] => H+ [cytosol] + Benzoate [cytosol]
   Genes: WP_013575441.1

60. Calcium transport via ABC system (periplasm) (CA2abcpp), EC 3.6.3.8
   ATP [cytosol] + H2O [cytosol] + Calcium [periplasm] => ADP [cytosol] + Calcium [cytosol] + H+ [cytosol] + Phosphate [cytosol]
   Genes: WP_013577086.1

61. L-Cysteinylglycine (Cys-Gly) transport via ABC system (periplasm) (CGLYabcpp)
   ATP [cytosol] + H2O [cytosol] + Cys-Gly [periplasm] => ADP [cytosol] + Cys-Gly [cytosol] + H+ [cytosol] + Phosphate [cytosol]
   Genes: WP_013573444.1 and WP_013573445.1 and WP_013573447.1 and WP_013573448.1 and WP_014411457.1

62. Choline transport via proton symport (periplasm) (CHLt2pp)
   Choline [periplasm] + H+ [periplasm] => Choline [cytosol] + H+ [cytosol]
   Genes: WP_013574714.1

63. Chitobiose transport via PEP:Pyr PTS (periplasm) (CHTBSptspp)
   Phosphoenolpyruvate [cytosol] + N,N'-diacetylchitobiose [periplasm] => Diacetylchitobiose-6-phosphate [cytosol] + Pyruvate [cytosol]
   Genes: WP_013574432.1

64. CITt kt (CITt_kt)
   Citrate [periplasm] + H+ [periplasm] => Citrate [cytosol] + H+ [cytosol]
   Genes: WP_015690051.1

65. CO2 transporter via diffusion (periplasm) (CO2tpp)
   CO2 [periplasm] <=> CO2 [cytosol]
   Genes: none (spontaneous)

66. L-carnitine transport via ABC system (periplasm) (CRNabcpp)
   ATP [cytosol] + H2O [cytosol] + L-Carnitine [periplasm] => ADP [cytosol] + L-Carnitine [cytosol] + H+ [cytosol] + Phosphate [cytosol]
   Genes: WP_013574085.1 and WP_013574087.1 and WP_015689405.1

67. L-carnitine outward transport (H+ antiport) (CRNt2rpp)
   L-Carnitine [periplasm] + H+ [periplasm] <=> L-Carnitine [cytosol] + H+ [cytosol]
   Genes: WP_013577070.1 or WP_013577751.1

68. D-carnitine transport via ABC system (periplasm) (CRNDabcpp)
   ATP [cytosol] + H2O [cytosol] + D-Carnitine [periplasm] => ADP [cytosol] + D-Carnitine [cytosol] + H+ [cytosol] + Phosphate [cytosol]
   Genes: WP_013574085.1 and WP_013574087.1 and WP_015689405.1

69. D-carnitine outward transport (H+ antiport) (CRNDt2rpp)
   D-Carnitine [periplasm] + H+ [periplasm] <=> D-Carnitine [cytosol] + H+ [cytosol]
   Genes: WP_013577070.1 or WP_013577751.1

70. Cytosine transport in via proton symport (periplasm) (CSNt2pp)
   Cytosine [periplasm] + H+ [periplasm] => Cytosine [cytosol] + H+ [cytosol]

71. Crotonobetaine transport via ABC system (periplasm) (CTBTabcpp)
   ATP [cytosol] + H2O [cytosol] + Crotonobetaine [periplasm] => ADP [cytosol] + Crotonobetaine [cytosol] + H+ [cytosol] + Phosphate [cytosol]
   Genes: WP_013574085.1 and WP_013574087.1 and WP_015689405.1

72. Cronobetaine outward transport (H+ antiport) (CTBTt2rpp)
   Crotonobetaine [periplasm] + H+ [periplasm] <=> Crotonobetaine [cytosol] + H+ [cytosol]
   Genes: WP_013577070.1 or WP_013577751.1

73. D-cysteine uptake via ABC system (periplasm) (CYSDabcpp)
   ATP [cytosol] + H2O [cytosol] + D-Cysteine [periplasm] => ADP [cytosol] + D-Cysteine [cytosol] + H+ [cytosol] + Phosphate [cytosol]

74. Cytidine transport in via proton symport (periplasm) (CYTDt2pp)
   Cytidine [periplasm] + H+ [periplasm] <=> Cytidine [cytosol] + H+ [cytosol]
   Genes: WP_013574449.1

75. Deoxyadenosine transport in via proton symport (periplasm) (DADNt2pp)
   Deoxyadenosine [periplasm] + H+ [periplasm] => Deoxyadenosine [cytosol] + H+ [cytosol]
   Genes: WP_013574449.1

76. D-alanine transport in via proton symport (periplasm) (DALAt2pp)
   D-Alanine [periplasm] + H+ [periplasm] => D-Alanine [cytosol] + H+ [cytosol]
   Genes: WP_013577525.1 or WP_015690203.1

77. M-diaminopimelic acid ABC transport (periplasm) (DAPabcpp)
   ATP [cytosol] + H2O [cytosol] + Meso-2,6-Diaminoheptanedioate [periplasm] => Meso-2,6-Diaminoheptanedioate [cytosol] + ADP [cytosol] + H+ [cytosol] + Phosphate [cytosol]

78. Deoxycytidine transport in via proton symport (periplasm) (DCYTt2pp)
   Deoxycytidine [periplasm] + H+ [periplasm] => Deoxycytidine [cytosol] + H+ [cytosol]
   Genes: WP_013574449.1

79. 2-dehydro-3-deoxy-D-gluconate transport via proton symport, reversible (periplasm) (DDGLCNt2rpp)
   2-Dehydro-3-deoxy-D-gluconate [periplasm] + H+ [periplasm] <=> 2-Dehydro-3-deoxy-D-gluconate [cytosol] + H+ [cytosol]
   Genes: WP_013575896.1

80. Dihydroxyacetone transport via facilitated diffusion (periplasm) (DHAtpp)
   Dihydroxyacetone [periplasm] <=> Dihydroxyacetone [cytosol]

81. D-lactate transport via proton symport (periplasm) (D_LACt2pp)
   H+ [periplasm] + D-Lactate [periplasm] <=> H+ [cytosol] + D-Lactate [cytosol]
   Genes: WP_015689838.1

82. Deoxy D ribose transport via proton symport periplasm (DRIBtpp)
   H+ [periplasm] + Deoxyribose [periplasm] <=> H+ [cytosol] + Deoxyribose [cytosol]

83. D-serine transport in via proton symport (periplasm) (DSERt2pp)
   H+ [periplasm] + D-Serine [periplasm] => H+ [cytosol] + D-Serine [cytosol]
   Genes: WP_013577525.1 or WP_015690203.1

84. Deoxyuridine transport in via proton symport (periplasm) (DURIt2pp)
   Deoxyuridine [periplasm] + H+ [periplasm] => Deoxyuridine [cytosol] + H+ [cytosol]
   Genes: WP_013574449.1

85. 1-deoxy-d-xyluose transport (DXYLUDtpp)
   H+ [periplasm] + 1-deoxy-D-xylulose [periplasm] => 1-deoxy-D-xylulose [cytosol] + H+ [cytosol]

86. Ethanesulfonate transport via ABC system (periplasm) (ETHSO3abcpp)
   ATP [cytosol] + H2O [cytosol] + Ethanesulfonate [periplasm] => ADP [cytosol] + Ethanesulfonate [cytosol] + H+ [cytosol] + Phosphate [cytosol]
   Genes: (WP_013574858.1 and WP_013574859.1 and WP_013574861.1) or (WP_013574858.1 and WP_013574859.1 and WP_015689940.1)

87. Ethanol reversible transport via diffusion (periplasm) (ETOHtrpp)
   Ethanol [periplasm] <=> Ethanol [cytosol]
   Genes: none (spontaneous)

88. Fructose-6-phosphate transport via phosphate antiport (periplasm) (F6Pt6_2pp)
   2 Phosphate [cytosol] + D-Fructose 6-phosphate [periplasm] => D-Fructose 6-phosphate [cytosol] + 2 Phosphate [periplasm]

89. Fatty-acid--CoA ligase (isobutanoate transport via vectoral Co-A coupling) (FACOAL40It2pp)
   ATP [cytosol] + Coenzyme A [cytosol] + H+ [periplasm] + Isobutyrate [periplasm] => AMP [cytosol] + H+ [cytosol] + Diphosphate [cytosol] + Isobutyryl-CoA [cytosol]
   Genes: WP_014416590.1

90. Fatty-acid--CoA ligase (butanoate transport via vectoral Co-A coupling) (FACOAL40t2pp)
   ATP [cytosol] + Coenzyme A [cytosol] + Butyrate (n-C4:0) [periplasm] + H+ [periplasm] => AMP [cytosol] + Butanoyl-CoA [cytosol] + H+ [cytosol] + Diphosphate [cytosol]
   Genes: WP_014416590.1

91. Formaldehyde transport via diffusion (periplasm) (FALDtpp)
   Formaldehyde [periplasm] <=> Formaldehyde [cytosol]
   Genes: none (spontaneous)

92. Enterochelin transport2 via ABC system periplasm (FEENTER2tpp)
   ATP [cytosol] + Enterochelin [cytosol] + H2O [cytosol] => ADP [cytosol] + H+ [cytosol] + Phosphate [cytosol] + Enterochelin [periplasm]
   Genes: WP_013574624.1

93. Enterochelin transport (secretion) (FEENTERtpp)
   Enterochelin [cytosol] + H+ [periplasm] => H+ [cytosol] + Enterochelin [periplasm]
   Genes: WP_013573515.1 or WP_013578072.1

94. Formamide transport (FOAMtrpp)
   Formamide [cytosol] <=> Formamide [periplasm]

95. Fructose transport via PEP:Pyr PTS (f6p generating) (periplasm) (FRUpts2pp)
   Phosphoenolpyruvate [cytosol] + D-Fructose [periplasm] => D-Fructose 6-phosphate [cytosol] + Pyruvate [cytosol]
   Genes: (WP_013574433.1 and WP_013576190.1 and WP_013576191.1 and WP_013576192.1) or (WP_013574432.1 and WP_013574433.1 and WP_013576190.1 and WP_013576191.1 and WP_013576192.1)

96. D-fructuronate transport via proton symport, reversible (periplasm) (FRUURt2rpp)
   D-Fructuronate [periplasm] + H+ [periplasm] <=> D-Fructuronate [cytosol] + H+ [cytosol]

97. L-fucose transport via proton symport (periplasm) (FUCtpp)
   L-Fucose [periplasm] + H+ [periplasm] <=> L-Fucose [cytosol] + H+ [cytosol]
   Genes: WP_014416553.1

98. Fumarate transport via proton symport (2 H) (periplasm) (FUMt2_2pp)
   Fumarate [periplasm] + 2 H+ [periplasm] => Fumarate [cytosol] + 2 H+ [cytosol]
   Genes: WP_013573460.1

99. Succinate:fumarate antiporter (periplasm) (SUCFUMtpp)
   Succinate [cytosol] + Fumarate [periplasm] <=> Fumarate [cytosol] + Succinate [periplasm]
   Genes: WP_013575433.1 or WP_014411551.1

100. Succinate transport via proton symport (2 H) (periplasm) (SUCCt2_2pp)
   2 H+ [periplasm] + Succinate [periplasm] => 2 H+ [cytosol] + Succinate [cytosol]
   Genes: WP_013573460.1

101. Tartrate/succinate antiporter (periplasm) (TARTRt7pp)
   Succinate [cytosol] + L-tartrate [periplasm] <=> L-tartrate [cytosol] + Succinate [periplasm]
   Genes: WP_013578286.1

102. Succintate transport via proton symport (3 H) (periplasm) (SUCCt2_3pp)
   3 H+ [periplasm] + Succinate [periplasm] => 3 H+ [cytosol] + Succinate [cytosol]
   Genes: WP_014411551.1

103. Fumarate transport via proton symport (3 H) (periplasm) (FUMt2_3pp)
   Fumarate [periplasm] + 3 H+ [periplasm] => Fumarate [cytosol] + 3 H+ [cytosol]
   Genes: WP_013575433.1 or WP_014411551.1

104. Sn-glycerol-3-phosphocholine transport via ABC system (periplasm) (G3PCabcpp)
   ATP [cytosol] + H2O [cytosol] + Sn-Glycero-3-phosphocholine [periplasm] => ADP [cytosol] + Sn-Glycero-3-phosphocholine [cytosol] + H+ [cytosol] + Phosphate [cytosol]
   Genes: (WP_013575440.1 and WP_013577457.1 and WP_013577458.1 and WP_013577459.1) or (WP_013577456.1 and WP_013577457.1 and WP_013577458.1 and WP_013577459.1)

105. Sn-glycerol-3-phosphoethanolamine transport via ABC system (periplasm) (G3PEabcpp)
   ATP [cytosol] + H2O [cytosol] + Sn-Glycero-3-phosphoethanolamine [periplasm] => ADP [cytosol] + Sn-Glycero-3-phosphoethanolamine [cytosol] + H+ [cytosol] + Phosphate [cytosol]
   Genes: (WP_013575440.1 and WP_013577457.1 and WP_013577458.1 and WP_013577459.1) or (WP_013577456.1 and WP_013577457.1 and WP_013577458.1 and WP_013577459.1)

106. Sn-glycerol-3-phosphoglycerol transport via ABC system (periplasm) (G3PGabcpp)
   ATP [cytosol] + H2O [cytosol] + Glycerophosphoglycerol [periplasm] => ADP [cytosol] + Glycerophosphoglycerol [cytosol] + H+ [cytosol] + Phosphate [cytosol]
   Genes: (WP_013575440.1 and WP_013577457.1 and WP_013577458.1 and WP_013577459.1) or (WP_013577456.1 and WP_013577457.1 and WP_013577458.1 and WP_013577459.1)

107. Sn-glycerol-3-phosphoethanolamine transport via ABC system (periplasm) (G3PIabcpp)
   ATP [cytosol] + H2O [cytosol] + Sn-Glycero-3-phospho-1-inositol [periplasm] => ADP [cytosol] + Sn-Glycero-3-phospho-1-inositol [cytosol] + H+ [cytosol] + Phosphate [cytosol]
   Genes: (WP_013575440.1 and WP_013577457.1 and WP_013577458.1 and WP_013577459.1) or (WP_013577456.1 and WP_013577457.1 and WP_013577458.1 and WP_013577459.1)

108. Sn-glycerol-3-phosphoserine transport via ABC system (periplasm) (G3PSabcpp)
   ATP [cytosol] + H2O [cytosol] + Glycerophosphoserine [periplasm] => ADP [cytosol] + Glycerophosphoserine [cytosol] + H+ [cytosol] + Phosphate [cytosol]
   Genes: (WP_013575440.1 and WP_013577457.1 and WP_013577458.1 and WP_013577459.1) or (WP_013577456.1 and WP_013577457.1 and WP_013577458.1 and WP_013577459.1)

109. Glucose-6-phosphate transport via phosphate antiport (periplasm) (G6Pt6_2pp)
   2 Phosphate [cytosol] + D-Glucose 6-phosphate [periplasm] => D-Glucose 6-phosphate [cytosol] + 2 Phosphate [periplasm]

110. D-galactose transport via ABC system (periplasm) (GALabcpp), EC 3.6.3.17
   ATP [cytosol] + H2O [cytosol] + D-Galactose [periplasm] => ADP [cytosol] + D-Galactose [cytosol] + H+ [cytosol] + Phosphate [cytosol]
   Genes: WP_013574745.1 and WP_013574747.1 and WP_015689567.1

111. D-galactonate transport via proton symport (periplasm) (GALCTNt2pp)
   D-Galactonate [periplasm] + H+ [periplasm] => D-Galactonate [cytosol] + H+ [cytosol]

112. D-galactarte transport via proton symport, reversible (periplasm) (GALCTt2rpp)
   D-Galactarate [periplasm] + H+ [periplasm] <=> D-Galactarate [cytosol] + H+ [cytosol]
   Genes: WP_013576925.1 or WP_015689387.1

113. D-galactose transport in via proton symport (periplasm) (GALt2pp)
   D-Galactose [periplasm] + H+ [periplasm] => D-Galactose [cytosol] + H+ [cytosol]
   Genes: WP_013576822.1

114. Galactitol transport via PEP:Pyr PTS (periplasm) (GALTptspp)
   Phosphoenolpyruvate [cytosol] + Galactitol [periplasm] => Galactitol 1-phosphate [cytosol] + Pyruvate [cytosol]
   Genes: WP_013574432.1 and WP_013574433.1 and WP_013576747.1 and WP_013576748.1 and WP_013576749.1

115. D-galacturonate transport via proton symport, reversible (periplasm) (GALURt2rpp)
   D-Galacturonate [periplasm] + H+ [periplasm] <=> D-Galacturonate [cytosol] + H+ [cytosol]
   Genes: WP_013576592.1 or WP_013577203.1

116. D-Glucosamine 6-phosphate transport via phosphate antiport (periplasm) (GAM6Pt6_2pp)
   2 Phosphate [cytosol] + D-Glucosamine 6-phosphate [periplasm] => D-Glucosamine 6-phosphate [cytosol] + 2 Phosphate [periplasm]

117. D-glucosamine transport via PEP:Pyr PTS (periplasm) (GAMptspp)
   Phosphoenolpyruvate [cytosol] + D-Glucosamine [periplasm] => D-Glucosamine 6-phosphate [cytosol] + Pyruvate [cytosol]
   Genes: (WP_013574433.1 and WP_013576190.1 and WP_013576191.1 and WP_013576192.1) or (WP_013574432.1 and WP_013574433.1 and WP_013576190.1 and WP_013576191.1 and WP_013576192.1)

118. D-glucose transport via ABC system (periplasm) (GLCabcpp), EC 3.6.3.17
   ATP [cytosol] + H2O [cytosol] + D-Glucose [periplasm] => ADP [cytosol] + D-Glucose [cytosol] + H+ [cytosol] + Phosphate [cytosol]
   Genes: WP_013574745.1 and WP_013574747.1 and WP_015689567.1

119. D-gluconate transport via proton symport, reversible (periplasm) (GLCNt2rpp)
   D-Gluconate [periplasm] + H+ [periplasm] <=> D-Gluconate [cytosol] + H+ [cytosol]
   Genes: WP_013573545.1 or WP_015689979.1

120. D-glucose transport via PEP:Pyr PTS (periplasm) (GLCptspp)
   Phosphoenolpyruvate [cytosol] + D-Glucose [periplasm] => D-Glucose 6-phosphate [cytosol] + Pyruvate [cytosol]
   Genes: (WP_013574431.1 and WP_013574433.1) or (WP_013574431.1 and WP_013574433.1 and WP_013576238.1) or (WP_013574431.1 and WP_013574432.1 and WP_013574433.1 and WP_013575498.1) or (WP_013574431.1 and WP_013574432.1 and WP_013574433.1 and WP_013576238.1) or (WP_013574433.1 and WP_013576190.1 and WP_013576191.1 and WP_013576192.1) or (WP_013574432.1 and WP_013574433.1 and WP_013576190.1 and WP_013576191.1 and WP_013576192.1)

121. D-glucarate transport via proton symport, reversible (periplasm) (GLCRt2rpp)
   D-Glucarate [periplasm] + H+ [periplasm] <=> D-Glucarate [cytosol] + H+ [cytosol]
   Genes: WP_013576925.1 or WP_015689387.1

122. D-glucose transport in via proton symport (periplasm) (GLCt2pp)
   D-Glucose [periplasm] + H+ [periplasm] => D-Glucose [cytosol] + H+ [cytosol]
   Genes: WP_013576822.1

123. D-glucuronate transport via proton symport, reversible (periplasm) (GLCURt2rpp)
   D-Glucuronate [periplasm] + H+ [periplasm] <=> D-Glucuronate [cytosol] + H+ [cytosol]
   Genes: WP_013575896.1 or WP_013576592.1 or WP_013577203.1

124. L-glutamine transport via ABC system (periplasm) (GLNabcpp), EC 3.6.3.21
   ATP [cytosol] + H2O [cytosol] + L-Glutamine [periplasm] => ADP [cytosol] + L-Glutamine [cytosol] + H+ [cytosol] + Phosphate [cytosol]
   Genes: (WP_013574266.1 and WP_013574989.1) or (WP_013574681.1 and WP_013574682.1 and WP_013574683.1)

125. L-glutamate transport via ABC system (periplasm) (GLUabcpp), EC 3.6.3.21
   ATP [cytosol] + H2O [cytosol] + L-Glutamate [periplasm] => ADP [cytosol] + L-Glutamate [cytosol] + H+ [cytosol] + Phosphate [cytosol]
   Genes: (WP_013576486.1 and WP_013576487.1 and WP_013576488.1 and WP_015690270.1) or (WP_013577306.1 and WP_013577307.1 and WP_013577309.1 and WP_099049215.1)

126. Na+/glutamate symport (periplasm) (GLUt4pp)
   L-Glutamate [periplasm] + Sodium [periplasm] => L-Glutamate [cytosol] + Sodium [cytosol]
   Genes: WP_013577644.1

127. Glyceraldehyde facilitated diffusion (periplasm) (GLYALDtpp)
   D-Glyceraldehyde [periplasm] <=> D-Glyceraldehyde [cytosol]
   Genes: WP_013577586.1

128. Glycine betaine transport via ABC system (periplasm) (GLYBabcpp)
   ATP [cytosol] + H2O [cytosol] + Glycine betaine [periplasm] => ADP [cytosol] + Glycine betaine [cytosol] + H+ [cytosol] + Phosphate [cytosol]
   Genes: WP_013576336.1 and WP_013576337.1

129. Glycine betaine transport via proton symport (periplasm) (GLYBt2pp)
   Glycine betaine [periplasm] + H+ [periplasm] => Glycine betaine [cytosol] + H+ [cytosol]
   Genes: WP_013577751.1

130. Sn-Glycerol 3-phosphate transport via ABC system (periplasm) (GLYC3Pabcpp), EC 3.6.3.20
   ATP [cytosol] + H2O [cytosol] + Glycerol 3-phosphate [periplasm] => ADP [cytosol] + Glycerol 3-phosphate [cytosol] + H+ [cytosol] + Phosphate [cytosol]
   Genes: (WP_013575440.1 and WP_013577457.1 and WP_013577458.1 and WP_013577459.1) or (WP_013577456.1 and WP_013577457.1 and WP_013577458.1 and WP_013577459.1)

131. Glycerol-3-phosphate : phosphate antiporter (periplasm) (GLYC3Pt6pp)
   Phosphate [cytosol] + Glycerol 3-phosphate [periplasm] => Glycerol 3-phosphate [cytosol] + Phosphate [periplasm]
   Genes: WP_013577484.1

132. D-glycerate transport via proton symport, reversible (periplasm) (GLYCAt2rpp)
   (R)-Glycerate [periplasm] + H+ [periplasm] <=> (R)-Glycerate [cytosol] + H+ [cytosol]
   Genes: WP_013576925.1 or WP_015689387.1

133. Glycolate transport via proton symport, reversible (periplasm) (GLYCLTt2rpp)
   Glycolate [periplasm] + H+ [periplasm] <=> Glycolate [cytosol] + H+ [cytosol]
   Genes: WP_015689838.1

134. Glycolate transport via sodium symport (periplasm) (GLYCLTt4pp)
   Glycolate [periplasm] + Sodium [periplasm] => Glycolate [cytosol] + Sodium [cytosol]
   Genes: WP_014411541.1

135. Glycerol transport via channel (periplasm) (GLYCtpp)
   Glycerol [cytosol] <=> Glycerol [periplasm]
   Genes: WP_013577586.1 (can also be spontaneous)

136. Glycine transport in via proton symport (periplasm) (GLYt2pp)
   Glycine [periplasm] + H+ [periplasm] => Glycine [cytosol] + H+ [cytosol]
   Genes: WP_013577525.1 or WP_015690203.1

137. Glycine transport in via sodium symport (periplasm) (GLYt4pp)
   Glycine [periplasm] + Sodium [periplasm] => Glycine [cytosol] + Sodium [cytosol]
   Genes: WP_013577073.1

138. Guanine transport in via proton symport (periplasm) (GUAt2pp)
   Guanine [periplasm] + H+ [periplasm] => Guanine [cytosol] + H+ [cytosol]
   Genes: WP_013576620.1 or WP_015690609.1

139. Guanine transport via diffusion (periplasm) (GUAtpp)
   Guanine [periplasm] <=> Guanine [cytosol]
   Genes: WP_014411554.1

140. H2O transport via diffusion (periplasm) (H2Otpp)
   H2O [periplasm] <=> H2O [cytosol]
   Genes: WP_015689848.1 (can also be spontaneous)

141. H2s transport (periplasm) (H2St1pp)
   Hydrogen sulfide [cytosol] => Hydrogen sulfide [periplasm]
   Genes: none (spontaneous)

142. Hydrogen transport diffusion (periplasm) (H2tpp)
   H2 [periplasm] <=> H2 [cytosol]
   Genes: none (spontaneous)

143. 3-hydroxycinnamic acid transport via proton symport, reversible (periplasm) (HCINNMt2rpp)
   3-hydroxycinnamic acid [periplasm] + H+ [periplasm] <=> 3-hydroxycinnamic acid [cytosol] + H+ [cytosol]
   Genes: WP_013575377.1 or WP_015690393.1

144. Hexanoate transport via proton symport, reversible (periplasm) (HEXt2rpp)
   H+ [periplasm] + Hexanoate (n-C6:0) [periplasm] <=> H+ [cytosol] + Hexanoate (n-C6:0) [cytosol]

145. L-histidine transport via ABC system (periplasm) (HISabcpp), EC 3.6.3.21
   ATP [cytosol] + H2O [cytosol] + L-Histidine [periplasm] => ADP [cytosol] + H+ [cytosol] + L-Histidine [cytosol] + Phosphate [cytosol]
   Genes: (WP_013574266.1 and WP_013574989.1) or (WP_013574564.1 and WP_013574565.1 and WP_013574566.1 and WP_013574567.1) or (WP_013574565.1 and WP_013574566.1 and WP_013574567.1 and WP_013576391.1) or (WP_013574565.1 and WP_013574566.1 and WP_013574567.1 and WP_015689775.1) or (WP_013577306.1 and WP_013577307.1 and WP_013577309.1 and WP_099049215.1)

146. L-histidine reversible transport via proton symport (periplasm) (HISt2rpp)
   H+ [periplasm] + L-Histidine [periplasm] <=> H+ [cytosol] + L-Histidine [cytosol]
   Genes: WP_015690460.1

147. L-homoserineserine efflux via proton symport (HOMt2pp)
   L-Homoserine [cytosol] + H+ [periplasm] => H+ [cytosol] + L-Homoserine [periplasm]
   Genes: WP_013574701.1 or WP_013577504.1

148. 3-(3-hydroxyphenyl)propionate transport via proton symport, reversible (periplasm) (HPPPNt2rpp)
   3-(3-hydroxy-phenyl)propionate [periplasm] + H+ [periplasm] <=> 3-(3-hydroxy-phenyl)propionate [cytosol] + H+ [cytosol]
   Genes: WP_013575377.1 or WP_015690393.1

149. Hypoxanthine transport in via proton symport (periplasm) (HXANt2pp)
   H+ [periplasm] + Hypoxanthine [periplasm] => H+ [cytosol] + Hypoxanthine [cytosol]
   Genes: WP_013576620.1

150. ICITt kt (ICITt_kt)
   H+ [periplasm] + Isocitrate [periplasm] <=> H+ [cytosol] + Isocitrate [cytosol]
   Genes: WP_015690051.1

151. L-idonate transport via proton symport, reversible (periplasm) (IDONt2rpp), EC 3.6.3
   H+ [periplasm] + L-Idonate [periplasm] <=> H+ [cytosol] + L-Idonate [cytosol]

152. L-isoleucine transport via ABC system (periplasm) (ILEabcpp)
   ATP [cytosol] + H2O [cytosol] + L-Isoleucine [periplasm] => ADP [cytosol] + H+ [cytosol] + L-Isoleucine [cytosol] + Phosphate [cytosol]
   Genes: (WP_013577306.1 and WP_013577307.1 and WP_013577309.1 and WP_099049215.1) or (WP_013576032.1 and WP_013576034.1 and WP_015690111.1 and WP_015690113.1 and WP_041673156.1) or (WP_013577465.1 and WP_013577466.1 and WP_013577467.1 and WP_013577468.1 and WP_014416679.1)